D-Glutamine and D-glutamate metabolism in Bartonella vinsonii subsp. berkhoffii (strain Winnie)
Subsystem of Path2Models BMID000000142271, a genome-scale metabolic model of Bartonella vinsonii subsp. berkhoffii (strain Winnie). It holds 6 reactions and 7 genes.
The model assigns no subsystems; reactions are grouped by the KEGG pathway of their KEGG reaction, so a group may be only a fragment of its pathway. Arrows are two-way because the pipeline did not curate directions.

1. UDP-N-acetylmuramoyl-L-alanine:D-glutamate ligase(ADP-forming), EC 6.3.2.9
   H(+) + ADP + phosphate + UDP-N-acetylmuramoyl-L-alanyl-D-glutamate(4-) <-> UDP-N-acetylmuramoyl-L-alaninate(3-) + ATP + D-glutamate  (intracellular)
   Genes: BVwin_09640

2. glutamate racemase, EC 5.1.1.3
   L-glutamate <-> D-glutamate  (intracellular)
   Genes: BVwin_07030

3. UDP-N-acetylmuramate:L-alanine ligase (ADP-forming), EC 6.3.2.8
   H(+) + UDP-N-acetylmuramoyl-L-alaninate(3-) + ADP + phosphate <-> ATP + L-alanine zwitterion + UDP-N-acetyl-alpha-D-muramate  (intracellular)
   Genes: BVwin_09610

4. L-Glutamine amidohydrolase, EC 1.4.1.13, 1.4.7.1, 3.5.1.2, 3.5.1.38, 4.3.3.6, 6.3.5.4, 6.3.5.5
   H2O + L-glutamine zwitterion <-> NH4(+) + L-glutamate  (intracellular)
   Genes: BVwin_02860 or BVwin_08920

5. L-glutamate:NAD+ oxidoreductase (deaminating), EC 1.4.1.2, 1.4.1.3, 1.4.1.4
   H2O + NAD(+) + L-glutamate <-> H(+) + NADH(2-) + NH4(+) + 2-oxoglutarate  (intracellular)
   Genes: BVwin_14550 or BVwin_09960

6. L-Glutamate:NADP+ oxidoreductase (deaminating), EC 1.4.1.13, 1.4.1.2, 1.4.1.3, 1.4.1.4
   H2O + NADP(+) + L-glutamate <-> H(+) + NH4(+) + 2-oxoglutarate + NADPH  (intracellular)
   Genes: BVwin_09960 or BVwin_14550

Genes: BVwin_14550, BVwin_09960, BVwin_09610, BVwin_09640, BVwin_07030, BVwin_02860, BVwin_08920